# Metabolic pathways - Nostoc sp. UHCC 0870 (part 2 of 3)
KEGG pathway nosc01100
Organism: Nostoc sp. UHCC 0870 (Prokaryotes > Bacteria > Cyanobacteriota > Nostoc)
Derived from the reference map by orthology, which does not show that the pathway is active here.
Only part of this genome's gene assignments is listed here.

[Reductive pentose phosphate cycle (Calvin cycle) (module M00165, partly present)]
Step 6: D-Fructose 1,6-bisphosphate <=> D-Fructose 6-phosphate. D-Fructose 1,6-bisphosphate + H2O <=> D-Fructose 6-phosphate + Orthophosphate (R00762, EC 3.1.3.11). Catalysed by fructose-1,6-bisphosphatase I: fbp (L6494_19350); fructose-1,6-bisphosphatase II / sedoheptulose-1,7-bisphosphatase: glpX (L6494_20550).
Step 7: D-Fructose 6-phosphate + D-Glyceraldehyde 3-phosphate <=> D-Erythrose 4-phosphate + D-Xylulose 5-phosphate. Reaction R01067.
Step 8: D-Erythrose 4-phosphate + Glycerone phosphate <=> Sedoheptulose 1,7-bisphosphate. Sedoheptulose 1,7-bisphosphate <=> Glycerone phosphate + D-Erythrose 4-phosphate (R01829, EC 4.1.2.13). Catalysed by fructose-bisphosphate aldolase, class II: fba; fructose-bisphosphate aldolase, class I: L6494_03435.
Step 9: From the product of step 7: D-Erythrose 4-phosphate + D-Fructose 6-phosphate <=> Sedoheptulose 7-phosphate + D-Glyceraldehyde 3-phosphate. Reaction R08575.
Step 10: From the product of step 8: Sedoheptulose 1,7-bisphosphate <=> Sedoheptulose 7-phosphate. Sedoheptulose 1,7-bisphosphate + H2O <=> Sedoheptulose 7-phosphate + Orthophosphate (R01845, EC 3.1.3.11, 3.1.3.37). Catalysed by fructose-1,6-bisphosphatase II / sedoheptulose-1,7-bisphosphatase: glpX.
Step 11: Sedoheptulose 7-phosphate + D-Glyceraldehyde 3-phosphate <=> D-Ribose 5-phosphate + D-Xylulose 5-phosphate. Reaction R01641.
Step 12: D-Ribose 5-phosphate <=> D-Ribulose 5-phosphate (R01056, EC 5.3.1.6). Catalysed by ribose 5-phosphate isomerase A: rpiA (L6494_16115).
Step 13: From the product of step 11: D-Xylulose 5-phosphate <=> D-Ribulose 5-phosphate. Reaction R01529.
Step 14: D-Ribulose 5-phosphate <=> D-Ribulose 1,5-bisphosphate. Reaction R01523.

[Histidine biosynthesis, PRPP => histidine (module M00026, partly present)]
Step 1: 5-Phospho-alpha-D-ribose 1-diphosphate <=> 1-(5-Phospho-D-ribosyl)-ATP. 1-(5-Phospho-D-ribosyl)-ATP + Diphosphate <=> ATP + 5-Phospho-alpha-D-ribose 1-diphosphate (R01071, EC 2.4.2.17). Catalysed by ATP phosphoribosyltransferase: hisG (L6494_16330).
Step 2: 1-(5-Phospho-D-ribosyl)-ATP <=> Phosphoribosyl-AMP. 1-(5-Phospho-D-ribosyl)-ATP + H2O <=> Phosphoribosyl-AMP + Diphosphate (R04035, EC 3.6.1.31). Catalysed by phosphoribosyl-AMP cyclohydrolase / phosphoribosyl-ATP pyrophosphohydrolase: hisIE (L6494_02830), hisI (L6494_08300).
Step 3: Phosphoribosyl-AMP <=> 5-(5-Phospho-D-ribosylaminoformimino)-1-(5-phosphoribosyl)-imidazole-4-carboxamide. Phosphoribosyl-AMP + H2O <=> 5-(5-Phospho-D-ribosylaminoformimino)-1-(5-phosphoribosyl)-imidazole-4-carboxamide (R04037, EC 3.5.4.19). Catalysed by phosphoribosyl-AMP cyclohydrolase / phosphoribosyl-ATP pyrophosphohydrolase: hisIE, hisI.
Step 4: 5-(5-Phospho-D-ribosylaminoformimino)-1-(5-phosphoribosyl)-imidazole-4-carboxamide <=> N-(5'-Phospho-D-1'-ribulosylformimino)-5-amino-1-(5''-phospho-D-ribosyl)-4-imidazolecarboxamide. Reaction R04640.
Step 5: N-(5'-Phospho-D-1'-ribulosylformimino)-5-amino-1-(5''-phospho-D-ribosyl)-4-imidazolecarboxamide <=> D-erythro-1-(Imidazol-4-yl)glycerol 3-phosphate. N-(5'-Phospho-D-1'-ribulosylformimino)-5-amino-1-(5''-phospho-D-ribosyl)-4-imidazolecarboxamide + L-Glutamine <=> D-erythro-1-(Imidazol-4-yl)glycerol 3-phosphate + 1-(5'-Phosphoribosyl)-5-amino-4-imidazolecarboxamide + L-Glutamate (R04558, EC 4.3.2.10). Catalysed by imidazole glycerol-phosphate synthase subunit HisF: hisF (L6494_06635); imidazole glycerol-phosphate synthase subunit HisH: hisH (L6494_08645).
Step 6: D-erythro-1-(Imidazol-4-yl)glycerol 3-phosphate <=> 3-(Imidazol-4-yl)-2-oxopropyl phosphate. Reaction R03457.
Step 7: 3-(Imidazol-4-yl)-2-oxopropyl phosphate <=> L-Histidinol phosphate. Reaction R03243.
Step 8: L-Histidinol phosphate <=> L-Histidinol. Reaction R03013.
Step 9: L-Histidinol <=> L-Histidinal. L-Histidinol + NAD+ <=> L-Histidinal + NADH + H+ (R03012, EC 1.1.1.23). Catalysed by histidinol dehydrogenase: hisD (L6494_12540), hisD (L6494_26430).
Step 10: L-Histidinal <=> L-Histidine. L-Histidinal + H2O + NAD+ <=> L-Histidine + NADH + H+ (R01163, EC 1.1.1.23). Catalysed by histidinol dehydrogenase: hisD.

[Gluconeogenesis, oxaloacetate => fructose-6P (module M00003, partly present)]
Step 1: Oxaloacetate <=> Phosphoenolpyruvate. Reaction R00431 or R00726 or R00341.
Step 2: Phosphoenolpyruvate <=> 2-Phospho-D-glycerate. 2-Phospho-D-glycerate <=> Phosphoenolpyruvate + H2O (R00658, EC 4.2.1.11). Catalysed by enolase 1/2/3: eno (L6494_21590).
Step 3: 2-Phospho-D-glycerate <=> 3-Phospho-D-glycerate (R01518, EC 5.4.2.12). Catalysed by 2,3-bisphosphoglycerate-independent phosphoglycerate mutase: gpmI (L6494_03845).
Step 4: 3-Phospho-D-glycerate <=> 3-Phospho-D-glyceroyl phosphate. Reaction R01512.
Step 5: 3-Phospho-D-glyceroyl phosphate <=> D-Glyceraldehyde 3-phosphate. Reaction R01061 (gap), as in step 3 of module M00165.
Step 6: D-Glyceraldehyde 3-phosphate <=> Glycerone phosphate. Reaction R01015 (tpiA), as in step 4 of module M00165.
Step 7: Glycerone phosphate + D-Glyceraldehyde 3-phosphate <=> D-Fructose 1,6-bisphosphate. Reaction R01068 (fba, L6494_03435), as in step 5 of module M00165.
Step 8: D-Fructose 1,6-bisphosphate <=> D-Fructose 6-phosphate. Reaction R00762 (fbp, glpX), as in step 6 of module M00165.

[Shikimate pathway, phosphoenolpyruvate + erythrose-4P => chorismate (module M00022, partly present)]
Step 1: Phosphoenolpyruvate + D-Erythrose 4-phosphate <=> 2-Dehydro-3-deoxy-D-arabino-heptonate 7-phosphate. Phosphoenolpyruvate + D-Erythrose 4-phosphate + H2O <=> 2-Dehydro-3-deoxy-D-arabino-heptonate 7-phosphate + Orthophosphate (R01826, EC 2.5.1.54). Catalysed by 3-deoxy-7-phosphoheptulonate synthase: aroF (L6494_02120), aroF (L6494_08575), aroF (L6494_13865).
Step 2: 2-Dehydro-3-deoxy-D-arabino-heptonate 7-phosphate <=> 3-Dehydroquinate. 2-Dehydro-3-deoxy-D-arabino-heptonate 7-phosphate <=> 3-Dehydroquinate + Orthophosphate (R03083, EC 4.2.3.4). Catalysed by 3-dehydroquinate synthase: aroB (L6494_26145).
Step 3: 3-Dehydroquinate <=> 3-Dehydroshikimate. 3-Dehydroquinate <=> 3-Dehydroshikimate + H2O (R03084, EC 4.2.1.10). Catalysed by 3-dehydroquinate dehydratase II: aroQ (L6494_17615).
Step 4: 3-Dehydroshikimate <=> Shikimate. Reaction R02413.
Step 5: Shikimate <=> Shikimate 3-phosphate. Reaction R02412.
Step 6: Shikimate 3-phosphate <=> 5-O-(1-Carboxyvinyl)-3-phosphoshikimate. Phosphoenolpyruvate + Shikimate 3-phosphate <=> Orthophosphate + 5-O-(1-Carboxyvinyl)-3-phosphoshikimate (R03460, EC 2.5.1.19). Catalysed by 3-phosphoshikimate 1-carboxyvinyltransferase: aroA (L6494_26720).
Step 7: 5-O-(1-Carboxyvinyl)-3-phosphoshikimate <=> Chorismate. 5-O-(1-Carboxyvinyl)-3-phosphoshikimate <=> Chorismate + Orthophosphate (R01714, EC 4.2.3.5). Catalysed by chorismate synthase: aroC (L6494_23280).

[Deoxyribonucleotide biosynthesis, ADP/GDP/CDP/UDP => dATP/dGTP/dCTP/dUTP (module M00053, partly present)]
Step 1: ADP <=> dADP. Reaction R02017.
Step 2: dADP <=> dATP. ATP + dADP <=> ADP + dATP (R01137, EC 2.7.4.6). Catalysed by nucleoside-diphosphate kinase: ndk.
Step 3: New starting compound: GDP <=> dGDP. Reaction R02019.
Step 4: dGDP <=> dGTP. ATP + dGDP <=> ADP + dGTP (R01857, EC 2.7.4.6). Catalysed by nucleoside-diphosphate kinase: ndk.
Step 5: New starting compound: CDP <=> dCDP. Reaction R02024.
Step 6: dCDP <=> dCTP. ATP + dCDP <=> ADP + dCTP (R02326, EC 2.7.4.6). Catalysed by nucleoside-diphosphate kinase: ndk.
Step 7: New starting compound: UDP <=> dUDP. Reaction R02018.
Step 8: dUDP <=> dUTP. ATP + dUDP <=> ADP + dUTP (R02331, EC 2.7.4.6). Catalysed by nucleoside-diphosphate kinase: ndk.

[Biotin biosynthesis, pimeloyl-ACP/CoA => biotin (module M00123, partly present)]
Step 1: Pimeloyl-[acyl-carrier protein] <=> 8-Amino-7-oxononanoate. Pimeloyl-[acyl-carrier protein] + L-Alanine <=> 8-Amino-7-oxononanoate + Acyl-carrier protein + CO2 (R10124, EC 2.3.1.47). Catalysed by 8-amino-7-oxononanoate synthase: bioF (L6494_10750).
Step 2: New starting compound: Pimeloyl-CoA <=> 8-Amino-7-oxononanoate. Pimeloyl-CoA + L-Alanine <=> 8-Amino-7-oxononanoate + CoA + CO2 (R03210, EC 2.3.1.47). Catalysed by 8-amino-7-oxononanoate synthase: bioF.
Step 3: 8-Amino-7-oxononanoate <=> 7,8-Diaminononanoate. Reaction R03231.
Step 4: 7,8-Diaminononanoate <=> Dethiobiotin. ATP + 7,8-Diaminononanoate + CO2 <=> ADP + Orthophosphate + Dethiobiotin (R03182, EC 6.3.3.3). Catalysed by dethiobiotin synthetase: bioD (L6494_09855).
Step 5: Dethiobiotin <=> Biotin. Dethiobiotin + Sulfur donor + 2 S-Adenosyl-L-methionine + 2 e- + 2 H+ <=> Biotin + 2 L-Methionine + 2 5'-Deoxyadenosine (R01078, EC 2.8.1.6). Catalysed by biotin synthase: bioB (L6494_26160).

[Pyrimidine deoxyribonucleotide biosynthesis, UDP => dTTP (module M00938, partly present)]
Step 1: UDP <=> dUDP. Reaction R02018.
Step 2: dUDP <=> dUTP. Reaction R02331 (ndk), as in step 8 of module M00053.
Step 3: dUTP <=> dUMP. Reaction R02100.
Step 4: dUMP <=> dTMP. 5,10-Methylenetetrahydrofolate + dUMP + NADPH + H+ <=> Tetrahydrofolate + dTMP + NADP+ (R06613, EC 2.1.1.148). Catalysed by thymidylate synthase (FAD): thyX (L6494_26700).
Step 5: dTMP <=> dTDP. ATP + dTMP <=> ADP + dTDP (R02094, EC 2.7.4.9). Catalysed by dTMP kinase: tmk (L6494_00215).
Step 6: dTDP <=> dTTP. ATP + dTDP <=> ADP + dTTP (R02093, EC 2.7.4.6). Catalysed by nucleoside-diphosphate kinase: ndk.

[Methionine degradation (module M00035, partly present)]
Step 1: L-Methionine <=> S-Adenosyl-L-methionine. Orthophosphate + Diphosphate + S-Adenosyl-L-methionine <=> ATP + L-Methionine + H2O (R00177, EC 2.5.1.6). Catalysed by S-adenosylmethionine synthetase: metK (L6494_15905), metK (L6494_24785).
Step 2: S-Adenosyl-L-methionine <=> S-Adenosyl-L-homocysteine. S-Adenosyl-L-methionine + DNA cytosine <=> S-Adenosyl-L-homocysteine + 5-Methylcytosine in DNA (R04858, EC 2.1.1.37). Catalysed by DNA (cytosine-5)-methyltransferase 1: L6494_13540.
Step 3: S-Adenosyl-L-homocysteine <=> L-Homocysteine. S-Adenosyl-L-homocysteine + H2O <=> Adenosine + L-Homocysteine (R00192, EC 3.13.2.1). Catalysed by adenosylhomocysteinase: ahcY (L6494_16130).
Step 4: L-Serine + L-Homocysteine <=> L-Cystathionine. Reaction R01290.

[Guanine ribonucleotide biosynthesis, IMP => GDP,GTP (module M00050, partly present)]
Step 1: IMP <=> Xanthosine 5'-phosphate. Reaction R01130.
Step 2: Xanthosine 5'-phosphate <=> GMP. ATP + Xanthosine 5'-phosphate + Ammonia <=> AMP + Diphosphate + GMP (R01230, EC 6.3.5.2). Catalysed by GMP synthase (glutamine-hydrolysing): guaA (L6494_25230). Alternatively: ATP + Xanthosine 5'-phosphate + L-Glutamine + H2O <=> AMP + Diphosphate + GMP + L-Glutamate (R01231, EC 6.3.5.2). Catalysed by GMP synthase (glutamine-hydrolysing): guaA.
Step 3: GMP <=> GDP. Reaction R00332.
Step 4: GDP <=> GTP. ATP + GDP <=> ADP + GTP (R00330, EC 2.7.4.6). Catalysed by nucleoside-diphosphate kinase: ndk.

[Pyrimidine ribonucleotide biosynthesis, UMP => UDP/UTP,CDP/CTP (module M00052, partly present)]
Step 1: UMP <=> UDP. ATP + UMP <=> ADP + UDP (R00158, EC 2.7.4.22). Catalysed by uridylate kinase: pyrH (L6494_09575).
Step 2: UDP <=> UTP. ATP + UDP <=> ADP + UTP (R00156, EC 2.7.4.6). Catalysed by nucleoside-diphosphate kinase: ndk.
Step 3: UTP <=> CTP. Reaction R00571 or R00573.
Step 4: CTP <=> CDP. ATP + CDP <=> ADP + CTP (R00570, EC 2.7.4.6). Catalysed by nucleoside-diphosphate kinase: ndk.

[Threonine biosynthesis, aspartate => homoserine => threonine (module M00018, partly present)]
Step 1: L-Aspartate <=> 4-Phospho-L-aspartate. Reaction R00480 (L6494_04730), as in step 1 of module M00527.
Step 2: 4-Phospho-L-aspartate <=> L-Aspartate 4-semialdehyde. Reaction R02291.
Step 3: L-Aspartate 4-semialdehyde <=> L-Homoserine. Reaction R01773 or R01775.
Step 4: L-Homoserine <=> O-Phospho-L-homoserine. ATP + L-Homoserine <=> ADP + O-Phospho-L-homoserine (R01771, EC 2.7.1.39). Catalysed by homoserine kinase: thrB (L6494_12715).
Step 5: O-Phospho-L-homoserine <=> L-Threonine. O-Phospho-L-homoserine + H2O <=> L-Threonine + Orthophosphate (R01466, EC 4.2.3.1). Catalysed by threonine synthase: thrC (L6494_04705), thrC (L6494_22245).

[Isoleucine biosynthesis, pyruvate => 2-oxobutanoate (module M00535, partly present)]
Step 1: Pyruvate <=> (R)-2-Methylmalate. Reaction R07399.
Step 2: (R)-2-Methylmalate <=> 2-Methylmaleate. (R)-2-Methylmalate <=> 2-Methylmaleate + H2O (R03896, EC 4.2.1.35). Catalysed by 3-isopropylmalate/(R)-2-methylmalate dehydratase large subunit: leuC; 3-isopropylmalate/(R)-2-methylmalate dehydratase small subunit: leuD.
Step 3: 2-Methylmaleate <=> D-erythro-3-Methylmalate. 2-Methylmaleate + H2O <=> D-erythro-3-Methylmalate (R03898, EC 4.2.1.35). Catalysed by 3-isopropylmalate/(R)-2-methylmalate dehydratase large subunit: leuC; 3-isopropylmalate/(R)-2-methylmalate dehydratase small subunit: leuD.
Step 4: D-erythro-3-Methylmalate <=> 2-Oxobutanoate. 2-Oxobutanoate + CO2 + NADH + H+ <=> D-erythro-3-Methylmalate + NAD+ (R00994, EC 1.1.1.85). Catalysed by 3-isopropylmalate dehydrogenase: leuB.

[Glycine cleavage system (module M00621, partly present)]
Step 1: Glycine + Lipoylprotein <=> [Protein]-S8-aminomethyldihydrolipoyllysine + CO2. Reaction R03425.
Step 2: [Protein]-S8-aminomethyldihydrolipoyllysine + Tetrahydrofolate <=> Dihydrolipoylprotein + 5,10-Methylenetetrahydrofolate + Ammonia (R04125, EC 2.1.2.10). Catalysed by glycine cleavage system T protein (aminomethyltransferase): gcvT (L6494_06720).
Step 3: Dihydrolipoylprotein <=> Lipoylprotein. Dihydrolipoylprotein + NAD+ <=> Lipoylprotein + NADH + H+ (R03815, EC 1.8.1.4). Catalysed by dihydrolipoyl dehydrogenase: lpdA.
Step 4: From the substrate of step 2: Glycine + Tetrahydrofolate <=> Ammonia + 5,10-Methylenetetrahydrofolate. Glycine + Tetrahydrofolate + NAD+ <=> 5,10-Methylenetetrahydrofolate + Ammonia + CO2 + NADH + H+ (R01221, EC 1.4.1.27). Catalysed by dihydrolipoyl dehydrogenase: lpdA; glycine cleavage system T protein (aminomethyltransferase): gcvT; glycine cleavage system H protein: gcvH (L6494_06725).

[Phenylalanine biosynthesis, chorismate => phenylpyruvate => phenylalanine (module M00024, partly present)]
Step 1: Chorismate <=> Prephenate (R01715, EC 5.4.99.5). Catalysed by chorismate mutase: aroH (L6494_18480).
Step 2: Prephenate <=> Phenylpyruvate. Prephenate <=> Phenylpyruvate + H2O + CO2 (R01373, EC 4.2.1.51). Catalysed by prephenate dehydratase: pheA (L6494_20710).
Step 3: Phenylpyruvate <=> L-Phenylalanine. Reaction R00694.

[Polyamine biosynthesis, arginine => agmatine => putrescine => spermidine (module M00133, partly present)]
Step 1: L-Arginine <=> Agmatine. L-Arginine <=> Agmatine + CO2 (R00566, EC 4.1.1.19). Catalysed by arginine decarboxylase: speA (L6494_21985).
Step 2: Agmatine <=> Putrescine. Agmatine + H2O <=> Putrescine + Urea (R01157, EC 3.5.3.11). Catalysed by agmatinase: speB (L6494_18355).
Step 3: New starting compound: S-Adenosyl-L-methionine <=> S-Adenosylmethioninamine. Reaction R00178.
Step 4: S-Adenosylmethioninamine + Putrescine <=> Spermidine. Reaction R01920.

[Proline biosynthesis, glutamate => proline (module M00015, partly present)]
Step 1: L-Glutamate <=> L-Glutamyl 5-phosphate. ATP + L-Glutamate <=> ADP + L-Glutamyl 5-phosphate (R00239, EC 2.7.2.11). Catalysed by glutamate 5-kinase: proB (L6494_05085).
Step 2: L-Glutamyl 5-phosphate <=> L-Glutamate 5-semialdehyde. Reaction R03313.
Step 3: L-Glutamate 5-semialdehyde <=> (S)-1-Pyrroline-5-carboxylate. L-Glutamate 5-semialdehyde <=> (S)-1-Pyrroline-5-carboxylate + H2O (R03314). Non-enzymatic.
Step 4: (S)-1-Pyrroline-5-carboxylate <=> L-Proline. L-Proline + NADP+ <=> (S)-1-Pyrroline-5-carboxylate + NADPH + H+ (R01251, EC 1.5.1.2). Catalysed by pyrroline-5-carboxylate reductase: proC (L6494_18525).

[Further reactions]
Acetyl-CoA <=> Malonyl-CoA. ATP + Acetyl-CoA + HCO3- <=> ADP + Orthophosphate + Malonyl-CoA (R00742, EC 6.4.1.2). Catalysed by acetyl-CoA carboxylase, biotin carboxylase subunit: accC (L6494_15355); acetyl-CoA carboxylase carboxyl transferase subunit beta: accD (L6494_04970); acetyl-CoA carboxylase biotin carboxyl carrier protein: accB (L6494_25665).
Succinate <=> Fumarate. Quinone + Succinate <=> Hydroquinone + Fumarate (R02164, EC 1.3.5.1). Catalysed by succinate dehydrogenase flavoprotein subunit: L6494_19455.
Acetaldehyde <=> Acetyl-CoA. Acetaldehyde + CoA + NAD+ <=> Acetyl-CoA + NADH + H+ (R00228, EC 1.2.1.10). Catalysed by acetaldehyde dehydrogenase / alcohol dehydrogenase: adhE (L6494_02060).
2-Oxoglutarate + Acetyl-CoA <=> (R)-2-Hydroxybutane-1,2,4-tricarboxylate. Acetyl-CoA + H2O + 2-Oxoglutarate <=> (R)-2-Hydroxybutane-1,2,4-tricarboxylate + CoA (R00271, EC 2.3.3.14). Catalysed by homocitrate synthase NifV: nifV (L6494_22705), nifV (L6494_25085).
7,8-Dihydroneopterin <=> 6-(Hydroxymethyl)-7,8-dihydropterin. 7,8-Dihydroneopterin <=> Glycolaldehyde + 6-(Hydroxymethyl)-7,8-dihydropterin (R03504, EC 4.1.2.25). Catalysed by 7,8-dihydroneopterin aldolase/epimerase/oxygenase: folB (L6494_00520).
6-(Hydroxymethyl)-7,8-dihydropterin <=> 6-Hydroxymethyl-7,8-dihydropterin diphosphate. ATP + 6-(Hydroxymethyl)-7,8-dihydropterin <=> AMP + 6-Hydroxymethyl-7,8-dihydropterin diphosphate (R03503, EC 2.7.6.3). Catalysed by 2-amino-4-hydroxy-6-hydroxymethyldihydropteridine diphosphokinase: folK (L6494_08415).
6-(Hydroxymethyl)-7,8-dihydropterin <=> Dihydropteroate. 6-(Hydroxymethyl)-7,8-dihydropterin + 4-Aminobenzoate <=> Dihydropteroate + H2O (R03066, EC 2.5.1.15). Catalysed by dihydropteroate synthase: folP (L6494_14960).
6-Hydroxymethyl-7,8-dihydropterin diphosphate <=> Dihydropteroate. 6-Hydroxymethyl-7,8-dihydropterin diphosphate + 4-Aminobenzoate <=> Diphosphate + Dihydropteroate (R03067, EC 2.5.1.15). Catalysed by dihydropteroate synthase: folP.
S-Methyl-5-thio-D-ribose 1-phosphate <=> S-Methyl-5-thio-D-ribulose 1-phosphate (R04420, EC 5.3.1.23). Catalysed by methylthioribose-1-phosphate isomerase: mtnA (L6494_13075).
Uroporphyrinogen III <=> Precorrin 2. 2 S-Adenosyl-L-methionine + Uroporphyrinogen III <=> 2 S-Adenosyl-L-homocysteine + Precorrin 2 (R03194, EC 2.1.1.107). Catalysed by uroporphyrin-III C-methyltransferase: cobA (L6494_00660); uroporphyrinogen III methyltransferase / synthase: cobA.
Cobalt-factor III <=> Cobalt-precorrin 4. S-Adenosyl-L-methionine + Cobalt-factor III + Reduced acceptor <=> S-Adenosyl-L-homocysteine + Cobalt-precorrin 4 + Acceptor (R11580, EC 2.1.1.272). Catalysed by cobalt-precorrin 5A hydrolase / cobalt-factor III methyltransferase / precorrin-3B C17-methyltransferase: cobJ (L6494_26095).
Cobalt-precorrin 4 <=> Cobalt-precorrin 5A. Cobalt-precorrin 4 + S-Adenosyl-L-methionine <=> Cobalt-precorrin 5A + S-Adenosyl-L-homocysteine (R05810, EC 2.1.1.271). Catalysed by precorrin-4/cobalt-precorrin-4 C11-methyltransferase: cobM (L6494_14880).
Cobalt-precorrin 5A <=> Cobalt-precorrin 5B. Cobalt-precorrin 5A + H2O <=> Cobalt-precorrin 5B + Acetaldehyde (R07772, EC 3.7.1.12). Catalysed by cobalt-precorrin 5A hydrolase / cobalt-factor III methyltransferase / precorrin-3B C17-methyltransferase: cobJ.
Cobalt-precorrin 5B <=> Cobalt-precorrin 6. Cobalt-precorrin 5B + S-Adenosyl-L-methionine <=> Cobalt-precorrin 6 + S-Adenosyl-L-homocysteine (R07773, EC 2.1.1.195). Catalysed by cobalt-precorrin-5B (C1)-methyltransferase: cbiD (L6494_25235).
Cobalt-dihydro-precorrin 6 <=> Cobalt-precorrin 7. Cobalt-dihydro-precorrin 6 + S-Adenosyl-L-methionine <=> Cobalt-precorrin 7 + S-Adenosyl-L-homocysteine + CO2 (R07774, EC 2.1.1.196). Catalysed by precorrin-6B C5,15-methyltransferase / cobalt-precorrin-6B C5,C15-methyltransferase: cbiE (L6494_26070).
Cobalt-precorrin 7 <=> Cobalt-precorrin 8. Cobalt-precorrin 7 + S-Adenosyl-L-methionine <=> Cobalt-precorrin 8 + S-Adenosyl-L-homocysteine (R07775, EC 2.1.1.289). Catalysed by precorrin-6B C5,15-methyltransferase / cobalt-precorrin-6B C5,C15-methyltransferase: cbiE.
15-cis-Phytoene <=> 15,9'-dicis-Phytofluene. 15-cis-Phytoene + Plastoquinone <=> 15,9'-dicis-Phytofluene + Plastoquinol (R09653, EC 1.3.5.5). Catalysed by 15-cis-phytoene desaturase: pds (L6494_01630).
15,9'-dicis-Phytofluene <=> 9,15,9'-tricis-zeta-Carotene. 15,9'-dicis-Phytofluene + Plastoquinone <=> 9,15,9'-tricis-zeta-Carotene + Plastoquinol (R09654, EC 1.3.5.5). Catalysed by 15-cis-phytoene desaturase: pds.
9,9'-dicis-zeta-Carotene <=> 7,9,9'-tricis-Neurosporene. 9,9'-dicis-zeta-Carotene + Quinone <=> 7,9,9'-tricis-Neurosporene + Hydroquinone (R09656, EC 1.3.5.6). Catalysed by zeta-carotene desaturase: zds (L6494_23020).
7,9,9'-tricis-Neurosporene <=> 7,9,7',9'-tetracis-Lycopene. 7,9,9'-tricis-Neurosporene + Quinone <=> 7,9,7',9'-tetracis-Lycopene + Hydroquinone (R09658, EC 1.3.5.6). Catalysed by zeta-carotene desaturase: zds.
all-trans-Phytofluene <=> all-trans-zeta-Carotene. all-trans-Phytofluene + Acceptor <=> all-trans-zeta-Carotene + Reduced acceptor (R04787, EC 1.3.5.5). Catalysed by 15-cis-phytoene desaturase: pds.
all-trans-zeta-Carotene <=> all-trans-Neurosporene. all-trans-zeta-Carotene + Reduced acceptor + Oxygen <=> all-trans-Neurosporene + 2 H2O + Acceptor (R04798, EC 1.3.5.6). Catalysed by zeta-carotene desaturase: zds.
all-trans-Neurosporene <=> Lycopene. all-trans-Neurosporene + Reduced acceptor + Oxygen <=> Lycopene + Acceptor + 2 H2O (R04800, EC 1.3.5.6). Catalysed by zeta-carotene desaturase: zds.
(S)-2-Hydroxyglutarate <=> 2-Oxoglutarate. (S)-2-Hydroxyglutarate + Quinone <=> 2-Oxoglutarate + Hydroquinone (R12217, EC 1.1.5.13). Catalysed by (S)-2-hydroxyglutarate dehydrogenase: lhgO (L6494_07935).
Isochorismate <=> 2-Succinyl-5-enolpyruvyl-6-hydroxy-3-cyclohexene-1-carboxylate. Isochorismate + 2-Oxoglutarate <=> 2-Succinyl-5-enolpyruvyl-6-hydroxy-3-cyclohexene-1-carboxylate + CO2 (R08165, EC 2.2.1.9). Catalysed by 2-succinyl-5-enolpyruvyl-6-hydroxy-3-cyclohexene-1-carboxylate synthase: menD (L6494_00515).
2-Succinylbenzoyl-CoA <=> 1,4-Dihydroxy-2-naphthoyl-CoA. 2-Succinylbenzoyl-CoA <=> 1,4-Dihydroxy-2-naphthoyl-CoA + H2O (R07263, EC 4.1.3.36). Catalysed by naphthoate synthase: menB (L6494_10290).
1,4-Dihydroxy-2-naphthoyl-CoA <=> 1,4-Dihydroxy-2-naphthoate. 1,4-Dihydroxy-2-naphthoyl-CoA + H2O <=> 1,4-Dihydroxy-2-naphthoate + CoA (R07262, EC 3.1.2.28). Catalysed by 1,4-dihydroxy-2-naphthoyl-CoA hydrolase: L6494_07820.
2-Carboxy-1,4-naphthoquinone + Phytyl diphosphate <=> 2-Phytyl-1,4-naphthoquinone. Phytyl diphosphate + 2-Carboxy-1,4-naphthoquinone <=> 2-Phytyl-1,4-naphthoquinone + Diphosphate + CO2 (R12255, EC 2.5.1.130). Catalysed by 2-carboxy-1,4-naphthoquinone phytyltransferase: menA (L6494_07835).
Demethylphylloquinol <=> Phylloquinol. Demethylphylloquinol + S-Adenosyl-L-methionine <=> Phylloquinol + S-Adenosyl-L-homocysteine (R04994, EC 2.1.1.329). Catalysed by demethylphylloquinol methyltransferase: ubiE (L6494_13625).
Precorrin 3B <=> Precorrin 4. S-Adenosyl-L-methionine + Precorrin 3B <=> S-Adenosyl-L-homocysteine + Precorrin 4 (R05180, EC 2.1.1.131). Catalysed by cobalt-precorrin 5A hydrolase / cobalt-factor III methyltransferase / precorrin-3B C17-methyltransferase: cobJ.
Precorrin 4 <=> Precorrin 5. S-Adenosyl-L-methionine + Precorrin 4 <=> S-Adenosyl-L-homocysteine + Precorrin 5 (R05181, EC 2.1.1.133). Catalysed by precorrin-4/cobalt-precorrin-4 C11-methyltransferase: cobM.
Precorrin 6Y <=> Precorrin 8X. 2 S-Adenosyl-L-methionine + Precorrin 6Y <=> 2 S-Adenosyl-L-homocysteine + Precorrin 8X + CO2 (R05149, EC 2.1.1.132). Catalysed by precorrin-6B C5,15-methyltransferase / cobalt-precorrin-6B C5,C15-methyltransferase: cbiE.
L-Serine <=> Hydroxypyruvate. L-Serine + Glyoxylate <=> Hydroxypyruvate + Glycine (R00588, EC 2.6.1.45). Catalysed by alanine-glyoxylate transaminase / serine-glyoxylate transaminase / serine-pyruvate transaminase: L6494_25615.
UDP-N-acetyl-alpha-D-glucosamine <=> UDP-3-O-(3-hydroxytetradecanoyl)-N-acetylglucosamine. (3R)-3-Hydroxytetradecanoyl-[acyl-carrier protein] + UDP-N-acetyl-alpha-D-glucosamine <=> Acyl-carrier protein + UDP-3-O-(3-hydroxytetradecanoyl)-N-acetylglucosamine (R04567, EC 2.3.1.129). Catalysed by UDP-N-acetylglucosamine acyltransferase: lpxA (L6494_13550).
UDP-3-O-(3-hydroxytetradecanoyl)-N-acetylglucosamine <=> UDP-3-O-(3-hydroxytetradecanoyl)-D-glucosamine. UDP-3-O-(3-hydroxytetradecanoyl)-N-acetylglucosamine + H2O <=> UDP-3-O-(3-hydroxytetradecanoyl)-D-glucosamine + Acetate (R04587, EC 3.5.1.108). Catalysed by UDP-3-O-[3-hydroxymyristoyl] N-acetylglucosamine deacetylase: lpxC (L6494_13560).
UDP-2,3-bis(3-hydroxytetradecanoyl)glucosamine + Lipid X <=> Lipid A disaccharide. UDP-2,3-bis(3-hydroxytetradecanoyl)glucosamine + Lipid X <=> UDP + Lipid A disaccharide (R04606, EC 2.4.1.182). Catalysed by lipid-A-disaccharide synthase: lpxB (L6494_13545).
D-Ribulose 1,5-bisphosphate <=> 2-Phosphoglycolate + 3-Phospho-D-glycerate. D-Ribulose 1,5-bisphosphate + Oxygen <=> 3-Phospho-D-glycerate + 2-Phosphoglycolate (R03140, EC 4.1.1.39). Catalysed by ribulose-bisphosphate carboxylase small chain: L6494_18030.
Glycolate + Oxygen <=> Glyoxylate + Hydrogen peroxide (R00475, EC 1.1.3.15). Catalysed by glycolate dehydrogenase FAD-linked subunit: glcD (L6494_17445).
Glyoxylate + L-Glutamate <=> 2-Oxoglutarate + Glycine. Glycine + 2-Oxoglutarate <=> Glyoxylate + L-Glutamate (R00372, EC 2.6.1.44). Catalysed by alanine-glyoxylate transaminase / serine-glyoxylate transaminase / serine-pyruvate transaminase: L6494_25615.
Glyoxylate <=> Glycine. L-Alanine + Glyoxylate <=> Pyruvate + Glycine (R00369, EC 2.6.1.44). Catalysed by alanine-glyoxylate transaminase / serine-glyoxylate transaminase / serine-pyruvate transaminase: L6494_25615.
Malonyl-[acp] methyl ester <=> 3-Ketoglutaryl-[acp] methyl ester. Malonyl-[acp] methyl ester + Malonyl-[acyl-carrier protein] <=> 3-Ketoglutaryl-[acp] methyl ester + CO2 + Acyl-carrier protein (R10115, EC 2.3.1.179). Catalysed by 3-oxoacyl-[acyl-carrier-protein] synthase II: fabF.
Enoylglutaryl-[acp] methyl ester <=> Glutaryl-[acp] methyl ester. Enoylglutaryl-[acp] methyl ester + NADPH + H+ <=> Glutaryl-[acp] methyl ester + NADP+ (R10118, EC 1.3.1.10). Catalysed by enoyl-[acyl-carrier protein] reductase I: fabI.
Glutaryl-[acp] methyl ester <=> 3-Ketopimeloyl-[acp] methyl ester. Glutaryl-[acp] methyl ester + Malonyl-[acyl-carrier protein] <=> 3-Ketopimeloyl-[acp] methyl ester + CO2 + Acyl-carrier protein (R10119, EC 2.3.1.179). Catalysed by 3-oxoacyl-[acyl-carrier-protein] synthase II: fabF.
Enoylpimeloyl-[acp] methyl ester <=> Pimeloyl-[acyl-carrier protein] methyl ester. Enoylpimeloyl-[acp] methyl ester + NADPH + H+ <=> Pimeloyl-[acyl-carrier protein] methyl ester + NADP+ (R10122, EC 1.3.1.10). Catalysed by enoyl-[acyl-carrier protein] reductase I: fabI.
GTP <=> 2,5-Diamino-6-(5-phospho-D-ribosylamino)pyrimidin-4(3H)-one. GTP + 4 H2O <=> Formate + 2,5-Diamino-6-(5-phospho-D-ribosylamino)pyrimidin-4(3H)-one + 2 Orthophosphate (R00425, EC 3.5.4.25). Catalysed by 3,4-dihydroxy 2-butanone 4-phosphate synthase / GTP cyclohydrolase II: ribA (L6494_21600).
2,5-Diamino-6-(5-phospho-D-ribosylamino)pyrimidin-4(3H)-one <=> 5-Amino-6-(5'-phosphoribosylamino)uracil. 2,5-Diamino-6-(5-phospho-D-ribosylamino)pyrimidin-4(3H)-one + H2O <=> 5-Amino-6-(5'-phosphoribosylamino)uracil + Ammonia (R03459, EC 3.5.4.26). Catalysed by diaminohydroxyphosphoribosylaminopyrimidine deaminase / 5-amino-6-(5-phosphoribosylamino)uracil reductase: ribD (L6494_10650).
5-Amino-6-(5'-phosphoribosylamino)uracil <=> 5-Amino-6-(5'-phospho-D-ribitylamino)uracil. 5-Amino-6-(5'-phospho-D-ribitylamino)uracil + NADP+ <=> 5-Amino-6-(5'-phosphoribosylamino)uracil + NADPH + H+ (R03458, EC 1.1.1.193). Catalysed by diaminohydroxyphosphoribosylaminopyrimidine deaminase / 5-amino-6-(5-phosphoribosylamino)uracil reductase: ribD.
D-Ribulose 5-phosphate <=> L-3,4-Dihydroxybutan-2-one 4-phosphate. D-Ribulose 5-phosphate <=> L-3,4-Dihydroxybutan-2-one 4-phosphate + Formate (R07281, EC 4.1.99.12). Catalysed by 3,4-dihydroxy 2-butanone 4-phosphate synthase / GTP cyclohydrolase II: ribA.
5-Amino-6-(1-D-ribitylamino)uracil + L-3,4-Dihydroxybutan-2-one 4-phosphate <=> 6,7-Dimethyl-8-(D-ribityl)lumazine. 5-Amino-6-(1-D-ribitylamino)uracil + L-3,4-Dihydroxybutan-2-one 4-phosphate <=> 6,7-Dimethyl-8-(D-ribityl)lumazine + 2 H2O + Orthophosphate (R04457, EC 2.5.1.78). Catalysed by 6,7-dimethyl-8-ribityllumazine synthase: ribH (L6494_06180).
1-Deoxy-D-xylulose 5-phosphate + Iminoglycine + Thiocarboxy-[sulfur-carrier protein] <=> 2-[(2R,5Z)-2-Carboxy-4-methylthiazol-5(2H)-ylidene]ethyl phosphate. 1-Deoxy-D-xylulose 5-phosphate + Iminoglycine + Thiocarboxy-[sulfur-carrier protein] <=> 2-[(2R,5Z)-2-Carboxy-4-methylthiazol-5(2H)-ylidene]ethyl phosphate + Sulfur-carrier protein + 2 H2O (R10247, EC 2.8.1.10). Catalysed by thiazole synthase: thiO (L6494_26935).
Aminoimidazole ribotide <=> 4-Amino-2-methyl-5-(phosphooxymethyl)pyrimidine. Aminoimidazole ribotide + S-Adenosyl-L-methionine <=> 4-Amino-2-methyl-5-(phosphooxymethyl)pyrimidine + 5'-Deoxyadenosine + L-Methionine + Formate + CO (R03472, EC 4.1.99.17). Catalysed by phosphomethylpyrimidine synthase: thiC (L6494_22655).
L-Homocysteine <=> L-Methionine. 5-Methyltetrahydrofolate + L-Homocysteine <=> Tetrahydrofolate + L-Methionine (R00946, EC 2.1.1.13). Catalysed by 5-methyltetrahydrofolate--homocysteine methyltransferase: metH (L6494_13670).
Adenosyl cobyrinate a,c diamide <=> Adenosyl cobyrinate hexaamide. Adenosyl cobyrinate a,c diamide + 4 L-Glutamine + 4 ATP + 4 H2O <=> Adenosyl cobyrinate hexaamide + 4 L-Glutamate + 4 Orthophosphate + 4 ADP (R05225, EC 6.3.5.10). Catalysed by adenosylcobyric acid synthase: cobQ (L6494_19175).
Adenosyl cobinamide <=> Adenosyl cobinamide phosphate. Adenosyl cobinamide + ATP <=> Adenosyl cobinamide phosphate + ADP (R05221, EC 2.7.1.156). Catalysed by adenosylcobinamide kinase / adenosylcobinamide-phosphate guanylyltransferase: cobU (L6494_22450).
Adenosyl cobinamide <=> Adenosyl cobinamide phosphate. Adenosyl cobinamide + GTP <=> Adenosyl cobinamide phosphate + GDP (R06558, EC 2.7.1.156). Catalysed by adenosylcobinamide kinase / adenosylcobinamide-phosphate guanylyltransferase: cobU.
Adenosyl cobinamide phosphate <=> Adenosine-GDP-cobinamide. Adenosyl cobinamide phosphate + GTP <=> Adenosine-GDP-cobinamide + Diphosphate (R05222, EC 2.7.7.62). Catalysed by adenosylcobinamide kinase / adenosylcobinamide-phosphate guanylyltransferase: cobU.
Adenosine-GDP-cobinamide + alpha-Ribazole <=> Cobamide coenzyme. Cobamide coenzyme + GMP <=> Adenosine-GDP-cobinamide + alpha-Ribazole (R05223, EC 2.7.8.26). Catalysed by adenosylcobinamide-GDP ribazoletransferase: cobS (L6494_01955).
Quinolinate <=> Nicotinate D-ribonucleotide. Nicotinate D-ribonucleotide + Diphosphate + CO2 <=> Quinolinate + 5-Phospho-alpha-D-ribose 1-diphosphate (R03348, EC 2.4.2.19). Catalysed by nicotinate-nucleotide pyrophosphorylase (carboxylating): nadC (L6494_10950).
(Z)-But-2-ene-1,2,3-tricarboxylate <=> (2S,3R)-3-Hydroxybutane-1,2,3-tricarboxylate. (2S,3R)-3-Hydroxybutane-1,2,3-tricarboxylate <=> (Z)-But-2-ene-1,2,3-tricarboxylate + H2O (R04425, EC 4.2.1.99). Catalysed by aconitate hydratase 2 / 2-methylisocitrate dehydratase: acnB.
D-Mannose 1-phosphate <=> GDP-mannose. GTP + D-Mannose 1-phosphate <=> Diphosphate + GDP-mannose (R00885, EC 2.7.7.13). Catalysed by mannose-1-phosphate guanylyltransferase: L6494_21980.
N-Acetyl-L-glutamate <=> N-Acetyl-L-glutamate 5-phosphate. ATP + N-Acetyl-L-glutamate <=> ADP + N-Acetyl-L-glutamate 5-phosphate (R02649, EC 2.7.2.8). Catalysed by acetylglutamate kinase: argB (L6494_05845).
N-Acetyl-L-glutamate 5-phosphate <=> N-Acetyl-L-glutamate 5-semialdehyde. N-Acetyl-L-glutamate 5-semialdehyde + Orthophosphate + NADP+ <=> N-Acetyl-L-glutamate 5-phosphate + NADPH + H+ (R03443, EC 1.2.1.38). Catalysed by N-acetyl-gamma-glutamyl-phosphate reductase: argC (L6494_11470), argC (L6494_21595).
Anthraniloyl-CoA <=> 2-Methylquinolin-4-ol. Anthraniloyl-CoA + 2 Malonyl-CoA <=> 2-Methylquinolin-4-ol + 3 CO2 + 3 CoA (R12049, EC 2.3.1.-). Catalysed by acyl carrier protein: acpP (L6494_03600).
